Valine, leucine, and isoleucine metabolism in Pseudomonas aeruginosa LESB58
Subsystem of AGORA2 Pseudomonas aeruginosa LESB58, a genome-scale metabolic model of Pseudomonas aeruginosa LESB58, version 2.01. It holds 53 reactions and 97 genes.
Reactions are grouped by the subsystem they have in other AGORA2 strains.

1. (S)-2-methylbutanoyl-CoA:enzyme N6-(dihydrolipoyl)lysine S-(2-methylbutanoyl)transferase (2MEBCOADH), EC 2.3.1.168
   2-methylbutanoyl-CoA(4-) + dihydrolipoamide <-> S-(2-Methylbutanoyl)-dihydrolipoamide + CoA  (cytoplasm)
   Genes: PLES_RS15830 or PLES_RS08530

2. 3-methylbutanoyl-CoA:enzyme N6-(dihydrolipoyl)lysine (3MEBCOADH), EC 2.3.1.168
   dihydrolipoamide + Isovaleryl-CoA <-> S-(2-Methylbutanoyl)-dihydrolipoamide + CoA  (cytoplasm)
   Genes: PLES_RS15830 or PLES_RS08530

3. LPAMMBT2, EC 1.2.4.4
   2-Methyl-1-hydroxybutyl-TPP + lipoamide <-> S-(2-Methylbutanoyl)-dihydrolipoamide + Thiamine diphosphate  (cytoplasm)
   Genes: (PLES_RS15835 or PLES_RS08525) and (PLES_RS15840 or PLES_RS08520)

4. Branched-chain alpha-keto acid dehydrogenase, E1 component, beta subunit (EC 1.2.4.4) (3MOBDC2)
   3-methyl-2-oxobutanoate + H+ + Thiamine diphosphate -> 2-Methyl-1-hydroxypropyl-TPP + CO2  (cytoplasm)
   Genes: (PLES_RS15840 or PLES_RS08520) and (PLES_RS08525 or PLES_RS15835)

5. LPAMMPT, EC 1.2.4.4
   2-Methyl-1-hydroxypropyl-TPP + lipoamide <-> S-(2-Methylpropanoyl)-dihydrolipoamide + Thiamine diphosphate  (cytoplasm)
   Genes: (PLES_RS08525 or PLES_RS15835) and (PLES_RS08520 or PLES_RS15840)

6. 2-methylpropanoyl-coa[c]:enzyme N6-(dihydrolipoyl)lysine (DHLCOALT), EC 2.3.1.168
   dihydrolipoamide + isobutyryl-CoA(4-) <-> S-(2-Methylpropanoyl)-dihydrolipoamide + CoA  (cytoplasm)
   Genes: PLES_RS15830 or PLES_RS08530

7. 3 methyl 2 oxopentanoate decarboxylase (3MOPDC2), EC 1.2.4.4
   3-methyl-2-oxopentanoate + H+ + Thiamine diphosphate -> 2-Methyl-1-hydroxybutyl-TPP + CO2  (cytoplasm)
   Genes: (PLES_RS15835 or PLES_RS08525) and (PLES_RS15840 or PLES_RS08520)

8. 4-methyl-2-oxopentanoate decarboxylase (4MOPDC2), EC 1.2.4.4
   4-methyl-2-oxopentanoate + H+ + Thiamine diphosphate -> 3-Methyl-1-hydroxybutyl-TPP + CO2  (cytoplasm)
   Genes: (PLES_RS15840 or PLES_RS08520) and (PLES_RS15835 or PLES_RS08525)

9. LPAMMBT, EC 1.2.4.4
   3-Methyl-1-hydroxybutyl-TPP + lipoamide <-> S-(3-Methylbutanoyl)-dihydrolipoamide + Thiamine diphosphate  (cytoplasm)
   Genes: (PLES_RS15840 or PLES_RS08520) and (PLES_RS15835 or PLES_RS08525)

10. (S)-2-Aceto-2-hydroxybutanoate pyruvate-lyase (carboxylating) (ACHBPL), EC 2.2.1.6
   2-Oxobutanoate + Hydroxy ethyl Thiamin diphosphate <-> (S)-2-Aceto-2-hydroxybutanoate + Thiamine diphosphate  (cytoplasm)
   Genes: 557722.4.5218_7.peg or 557722.4.5219_6.peg

11. (S)-2-Aceto-2-hydroxybutanoate isomerase (2AHBUTI), EC 1.1.1.86, 5.4.99.3
   (S)-2-Aceto-2-hydroxybutanoate <-> (R)-3-Hydroxy-3-methyl-2-oxopentanoate  (cytoplasm)
   Genes: PLES_RS26155 or WP_003095066.1 or WP_003095066.1 or PLES_RS26155

12. (R)-2,3-Dihydroxy-3-methylpentanoate:NADP+ oxidoreductase (23DHMPO), EC 1.1.1.86
   (R)-2,3-Dihydroxy-3-methylpentanoate + NADP+ <-> (R)-3-Hydroxy-3-methyl-2-oxopentanoate + H+ + NADPH  (cytoplasm)
   Genes: WP_003095066.1 or PLES_RS26155 or PLES_RS26155 or WP_003095066.1

13. ketol-acid reductoisomerase (2-Acetolactate) (KARA2), EC 1.1.1.86
   (S)-2-Aceto-2-hydroxybutanoate + H+ + NADPH <-> (R)-2,3-Dihydroxy-3-methylpentanoate + NADP+  (cytoplasm)
   Genes: 557722.4.5217.peg

14. Dihydroxy-acid dehydratase (2,3-dihydroxy-3-methylpentanoate) (DHAD2), EC 4.2.1.9
   (R)-2,3-Dihydroxy-3-methylpentanoate -> 3-methyl-2-oxopentanoate + H2O  (cytoplasm)
   Genes: 557722.4.364.peg

15. Isoleucine Transaminase (ILETA), EC 2.6.1.42
   2-Oxoglutarate + L-isoleucine <-> 3-methyl-2-oxopentanoate + L-glutamate  (cytoplasm)
   Genes: 557722.4.5553_18.peg

16. Leucine Transaminase (LEUTA), EC 2.6.1.42, 2.6.1.6, 2.6.1.67
   2-Oxoglutarate + L-leucine <-> 4-methyl-2-oxopentanoate + L-glutamate  (cytoplasm)
   Genes: 557722.4.5553_18.peg

17. 2-oxoisovalerate dehydrogenase (acylating; 4-methyl-2-oxopentaoate) (OIVD1r), EC 1.2.1.25
   4-methyl-2-oxopentanoate + CoA + NAD+ <-> CO2 + Isovaleryl-CoA + NADH  (cytoplasm)

18. 3-Methylbutanoyl-CoA:(acceptor) 2,3-oxidoreductase (ACOAD8), EC 1.3.8.4
   FAD + Isovaleryl-CoA <-> 3-methylbut-2-enoyl-CoA(4-) + FADH2  (cytoplasm)
   Genes: WP_003100385.1 or PLES_RS17120 or PLES_RS15860

19. Methylcrotonyl-CoA carboxylase (MCCCr), EC 6.4.1.4
   3-methylbut-2-enoyl-CoA(4-) + ATP + Bicarbonate <-> trans-3-methylglutaconyl-CoA(5-) + ADP + H+ + phosphate  (cytoplasm)
   Genes: PLES_RS17135 or (PLES_RS17125 and unknown gene)

20. (S)-3-Hydroxy-3-methylglutaryl-CoA hydro-lyase (MGCOAH), EC 4.2.1.18
   Hydroxymethylglutaryl-CoA <-> trans-3-methylglutaconyl-CoA(5-) + H2O  (cytoplasm)
   Genes: PLES_RS17130 or PLES_RS17130

21. Valine Transaminase (VALTA), EC 2.6.1.42, 2.6.1.6
   2-Oxoglutarate + L-valine <-> 3-methyl-2-oxobutanoate + L-glutamate  (cytoplasm)
   Genes: 557722.4.5553_18.peg

22. 3-methyl-2-oxobutanoate synthase (3MOBS), EC 2.3.3.13, 4.1.3.12
   3-Carboxy-3-hydroxy-4-methylpentanoate + CoA + H+ <-> 3-methyl-2-oxobutanoate + Acetyl-CoA + H2O  (cytoplasm)
   Genes: 557722.4.1228.peg or 557722.4.4217.peg

23. 2-oxoisovalerate dehydrogenase (acylating; 3-methyl-2-oxobutanoate) (OIVD2), EC 1.2.1.25
   3-methyl-2-oxobutanoate + CoA + NAD+ -> CO2 + isobutyryl-CoA(4-) + NADH  (cytoplasm)

24. acyl-CoA dehydrogenase (Isobutiryl-CoA) (ACOADH2), EC 1.3.8.1
   2 isobutyryl-CoA(4-) + O2 -> 2 2-Methylprop-2-enoyl-CoA + 2 H2O  (cytoplasm)
   Genes: PLES_RS27620 or PLES_RS13430 or PLES_RS14280 or PLES_RS19120 or PLES_RS24765

25. 2-Methylpropanoyl-coa[c]:(acceptor) 2,3-oxidoreductase (IBCOAMPO), EC 1.3.8.1, 1.3.8.7, 1.3.99.12
   FAD + isobutyryl-CoA(4-) <-> 2-Methylprop-2-enoyl-CoA + FADH2  (cytoplasm)
   Genes: PLES_RS23635 or PLES_RS22165 or PLES_RS21320 or PLES_RS27705 or PLES_RS22865 or PLES_RS27700 or PLES_RS22155

26. pyruvatethiamin diphosphate acetaldehydetransferase (ACLS_a), EC 2.2.1.6
   H+ + Pyruvate + Thiamine diphosphate -> CO2 + Hydroxy ethyl Thiamin diphosphate  (cytoplasm)
   Genes: ((WP_003095069.1 or PLES_RS26160) and PLES_RS26165) or WP_003114556.1 or PLES_RS27810 or WP_003101357.1

27. 2-Acetolactate pyruvate-lyase (carboxylating) (ACLS_b), EC 2.2.1.6
   (S)-2-Acetolactate + Thiamine diphosphate <-> Hydroxy ethyl Thiamin diphosphate + Pyruvate  (cytoplasm)
   Genes: 557722.4.5218_7.peg or 557722.4.5219_6.peg

28. acetolactate synthase (ACLS), EC 2.2.1.6
   H+ + 2 Pyruvate -> (S)-2-Acetolactate + CO2  (cytoplasm)
   Genes: WP_003101357.1

29. (S)-2-Acetolactate isomerase (ALACI), EC 5.4.99.3, 1.1.1.86
   (S)-2-Acetolactate <-> 2-Oxo-3-hydroxyisovalerate  (cytoplasm)
   Genes: 557722.4.5217.peg

30. ketol-acid reductoisomerase (2,3-dihydroxy-3-methylbutanoate) (KARA3), EC 1.1.1.86
   (R)-2,3-Dihydroxy-3-methylbutanoate + NADP+ <-> 2-Oxo-3-hydroxyisovalerate + H+ + NADPH  (cytoplasm)
   Genes: 557722.4.5217.peg

31. ketol-acid reductoisomerase (2,3-dihydroxy-3-methylbutanoate) (KARA1), EC 1.1.1.86
   (R)-2,3-Dihydroxy-3-methylbutanoate + NADP+ <-> (S)-2-Acetolactate + H+ + NADPH  (cytoplasm)
   Genes: 557722.4.5217.peg

32. Lipoamide synthase (LPAMS), EC 1.2.4.1
   S-Acetyldihydrolipoamide + Thiamine diphosphate -> Hydroxy ethyl Thiamin diphosphate + lipoamide  (cytoplasm)
   Genes: PLES_RS27810 or WP_003114556.1

33. (S)-2-methylbutanoyl-coa[c]:acceptor 2,3-oxidoreductase (2MECOAOX), EC 1.3.8.1, 1.3.8.7, 1.3.99.12
   2-methylbutanoyl-CoA(4-) + FAD <-> 2-methylcrotonoyl-CoA(4-) + FADH2  (cytoplasm)
   Genes: PLES_RS23635 or PLES_RS22165 or PLES_RS21320 or PLES_RS22865 or PLES_RS27705 or PLES_RS22155 or PLES_RS27700

34. 3-hydroxyisobutyryl-CoA hydrolase (3HBCOAHL), EC 3.1.2.4
   (S)-3-Hydroxyisobutyryl-CoA + H2O -> 3-hydroxy-2-methylpropanoate + CoA + H+  (cytoplasm)
   Genes: PLES_RS23645 or PLES_RS23645

35. 3 hydroxyisobutyrate dehydrogenase (HIBD), EC 1.1.1.31
   3-hydroxy-2-methylpropanoate + NAD+ -> 2-methyl-3-oxopropanoate + H+ + NADH  (cytoplasm)
   Genes: WP_003117505.1 or PLES_RS23650 or WP_012613842.1 or WP_003104396.1 or PLES_RS07605 or WP_012613739.1 or WP_003120403.1 or PLES_RS29720 or WP_012614293.1 or WP_003123194.1 or PLES_RS18580 or PLES_RS14270 or PLES_RS10620 or PLES_RS28700 or WP_003104396.1 or PLES_RS07605 or WP_003117505.1 or PLES_RS23650 or WP_012613842.1

36. methylmalonate-semialdehyde dehydrogenase (MMSAD1), EC 1.2.1.27
   2-methyl-3-oxopropanoate + CoA + NAD+ -> CO2 + NADH + Propanoyl-CoA  (cytoplasm)
   Genes: PLES_RS07600 or PLES_RS00680 or PLES_RS23630

37. 3-hydroxyisobutyrate dehydrogenase (HIBDkt), EC 1.1.1.31
   3-hydroxy-2-methylpropanoate + NAD+ -> H+ + (S)-Methylmalonate semialdehyde + NADH  (cytoplasm)

38. (S)-Methylmalonate semialdehyde:NAD+ oxidoreductase (CoA-propanoylating) (MMTSAO), EC 1.2.1.27
   CoA + (S)-Methylmalonate semialdehyde + NAD+ -> CO2 + NADH + Propanoyl-CoA  (cytoplasm)

39. (S)-2-methylbutanoyl-CoA:oxygen 2,3-oxidoreductase (ACOAD20), EC 1.3.8.1
   2 2-methylbutanoyl-CoA(4-) + O2 -> 2 2-methylcrotonoyl-CoA(4-) + 2 H2O  (cytoplasm)
   Genes: PLES_RS11690 or PLES_RS13370 or PLES_RS17120 or PLES_RS19610 or PLES_RS15430 or PLES_RS13430 or PLES_RS27620 or PLES_RS24765 or PLES_RS19120 or PLES_RS14280

40. (2S)-alpha-Leucine 2,3-aminomutase (ALAM)
   L-leucine <-> (3R)-beta-Leucine  (cytoplasm)
   Genes: PLES_RS03605

41. dihydroxy-acid dehydratase (2,3-dihydroxy-3-methylbutanoate) (DHAD1), EC 4.2.1.9
   (R)-2,3-Dihydroxy-3-methylbutanoate -> 3-methyl-2-oxobutanoate + H2O  (cytoplasm)
   Genes: 557722.4.364.peg

42. (2R,3S)-3-methylmalate:NAD+ oxidoreductase (IPMD2)
   D-erythro-3-Methylmalate + NAD+ -> 2-Oxobutanoate + CO2 + NADH  (cytoplasm)
   Genes: 557722.4.2013.peg

43. 3-isopropylmalate dehydrogenase (EC 1.1.1.85) (IPMDr)
   3-Carboxy-2-hydroxy-4-methylpentanoate + NAD+ <-> 3-Carboxy-4-methyl-2-oxopentanoate + H+ + NADH  (cytoplasm)
   Genes: 557722.4.2013.peg

44. 2-Oxo-4-methyl-3-carboxypentanoate decarboxylation (OMCDC), EC 1.1.1.85
   3-Carboxy-4-methyl-2-oxopentanoate + H+ -> 4-methyl-2-oxopentanoate + CO2  (cytoplasm)

45. 3-isopropylmalate dehydratase (IPPMIa), EC 4.2.1.33
   3-Carboxy-2-hydroxy-4-methylpentanoate <-> 2-Isopropylmaleate + H2O  (cytoplasm)
   Genes: 557722.4.2010_15.peg or 557722.4.2011_16.peg

46. 2-isopropylmalate hydratase (IPPMIb), EC 4.2.1.33
   2-Isopropylmaleate + H2O <-> 3-Carboxy-3-hydroxy-4-methylpentanoate  (cytoplasm)
   Genes: 557722.4.2010_15.peg or 557722.4.2011_16.peg

47. L-leucine:NAD+ oxidoreductase(deaminating) irreversible (LLEUD)
   H2O + L-leucine + NAD+ -> 4-methyl-2-oxopentanoate + H+ + NADH + Ammonium  (cytoplasm)
   Genes: PLES_RS08515 or WP_003091859.1

48. ile-L[c]:nad[c]+ oxidoreductase(deaminating) irreversible (L_ILE3MRi)
   H2O + L-isoleucine + NAD+ -> 3-methyl-2-oxopentanoate + H+ + NADH + Ammonium  (cytoplasm)
   Genes: WP_003091859.1 or PLES_RS08515

49. 2-Methylacetyl-CoA thiolase (MACCOAT), EC 2.3.1.16
   2-methylacetoacetyl-CoA(4-) + CoA -> Acetyl-CoA + Propanoyl-CoA  (cytoplasm)
   Genes: PLES_RS05475 or PLES_RS18585 or WP_003113978.1 or PLES_RS26630 or PLES_RS17190 or PLES_RS08335 or PLES_RS11000 or PLES_RS14275 or PLES_RS10625

50. (2R,3S)-2-methylmalyl-CoA hydro-lyase (2-methylfumaryl-CoA-forming) (MMCOAHL)
   L-erythro-3-Methylmalyl-CoA <-> H2O + H+ + Mesaconyl-CoA  (cytoplasm)
   Genes: WP_003101155.1 or PLES_RS24230 or WP_003085498.1 or WP_003086299.1 or WP_003087759.1 or PLES_RS11965 or WP_003119850.1 or PLES_RS08475 or WP_003114169.1 or WP_025208378.1 or PLES_RS11505 or WP_003104155.1 or WP_003114421.1 or WP_003087972.1 or PLES_RS27625 or WP_012614620.1 or WP_003091874.1 or WP_003144826.1 or PLES_RS28700 or PLES_RS10620

51. methylmalonate-semialdehyde dehydrogenase (malonic semialdehyde) (MMSAD3), EC 1.2.1.27
   CoA + 3-oxopropanoate + NAD+ -> Acetyl-CoA + CO2 + NADH  (cytoplasm)
   Genes: PLES_RS00680 or PLES_RS23630 or PLES_RS07600 or PLES_RS01340

52. 3-oxoacid CoA-transferase (Succinyl-CoA: acetoacetate) (OCOAT1), EC 2.8.3.5
   Acetoacetate + Succinyl-CoA -> Acetoacetyl-CoA + Succinate  (cytoplasm)

53. L-Valine carboxy-lyase (VALCL)
   H+ + L-valine <-> CO2 + Isobutylamine  (cytoplasm)
   Genes: PLES_RS19820 or WP_016253674.1